EMBL GEMs Helicobacter rodentium ATCC 700285: Oxidative Phosphorylation
Organism: Helicobacter rodentium ATCC 700285
6 reactions and 9 genes.
The model file names no subsystems; reactions are grouped by the subsystem or pathway that their identifiers have in BiGG, VMH, KEGG or MetaCyc, so a group may be only a fragment of its pathway.

1. Cytochrome oxidase bd (ubiquinol-8: 2 protons) (periplasm) (CYTBDpp)
   2 H+ [cytosol] + 0.5 O2 [cytosol] + Ubiquinol-8 [cytosol] → H2O [cytosol] + Ubiquinone-8 [cytosol] + 2 H+ [periplasm]

2. Formate dehydrogenase (quinone-8: 2 protons) (FDH2), EC 1.2.2.1
   Formate [cytosol] + 3 H+ [cytosol] + Ubiquinone-8 [cytosol] → CO2 [cytosol] + Ubiquinol-8 [cytosol] + 2 H+ [extracellular space]
   Genes: BS85_RS0101390 [WP_084310114_1]

3. L-Lactate dehydrogenase (ubiquinone) (L_LACD2), EC 1.1.2.3
   L-Lactate + Ubiquinone-8 → Pyruvate + Ubiquinol-8  (cytosol)
   Genes: BS85_RS0100890 [WP_026943134_1] and WP_026943135.1 and BS85_RS0100900 [WP_026943136_1]

4. Thioredoxin reductase (NADPH) (TRDR), EC 1.8.1.9
   H+ + NADPH + Oxidized thioredoxin → NADP+ + Reduced thioredoxin  (cytosol)
   Genes: BS85_RS0108005 [WP_084310251_1] or (WP_026943700.1 and trxB [WP_026943702_1] and BS85_RS0105455 [WP_026943911_1] and BS85_RS0106825 [WP_026944136_1])

5. L-Lactate dehydrogenase (menaquinone) (L_LACD3), EC 1.1.2.3
   L-Lactate + Menaquinone 8 → Menaquinol 8 + Pyruvate  (cytosol)
   Genes: BS85_RS0100890 [WP_026943134_1] and WP_026943135.1 and BS85_RS0100900 [WP_026943136_1]

6. Thiosulfate Dehydrogenase menaquinone 8  periplasm (TSULDHpp1)
   Menaquinol 8 [cytosol] + 2 H+ [periplasm] + Thiosulfate [periplasm] → 2 H+ [cytosol] + Menaquinone 8 [cytosol] + Hydrogen sulfide [periplasm] + Sulfite [periplasm]

Genes: BS85_RS0101390, BS85_RS0100890, WP_026943135.1, BS85_RS0100900, BS85_RS0108005, WP_026943700.1, trxB, BS85_RS0105455, BS85_RS0106825